One subsystem of Betaproteobacteria_bacterium (AuReMe/HoloInteract), a genome-scale metabolic model of Betaproteobacteria bacterium: 3 reactions and 3 genes.

1. hydroxyethylthiazole kinase
   ATP + 5-(2-hydroxyethyl)-4-methylthiazole → H+ + ADP + 4-methyl-5-(2-phosphooxyethyl)thiazole  (cytosol)
   Genes: IPN24_04200

2. thiamine phosphate synthase
   4-methyl-5-(2-phosphooxyethyl)thiazole + 4-amino-2-methyl-5-(diphosphooxymethyl)pyrimidine + H+ → thiamine phosphate + diphosphate  (cytosol)
   Genes: IPN24_04205

3. thiamine-phosphate kinase
   thiamine phosphate + ATP → thiamine diphosphate + ADP  (cytosol)
   Genes: IPN24_00375

Genes: IPN24_00375, IPN24_04205, IPN24_04200

Subsystem: thiamine salvage II